1260.0 (lanl/friendlyNets): Arginine and proline metabolism
Organism: Finegoldia magna
7 reactions and 7 genes.
The model file names no subsystems; reactions are grouped by the subsystem or pathway that their identifiers have in BiGG, VMH, KEGG or MetaCyc, so a group may be only a fragment of its pathway.

- Acetyl-CoA + L-Glutamate => CoA + N-Acetyl-L-glutamate + H+ in the cytosol. Acetyl-CoA:L-glutamate N-acetyltransferase (EC 2.3.1.1), encoded by QKH79214.1 or QKH78909.1 or QKH79551.1.
- L-Arginine + H2O => Citrulline + NH3 in the cytosol. L-Arginine iminohydrolase (EC 3.5.3.6), encoded by QKH79591.1.
- L-Arginine + H+ => Agmatine + CO2 in the cytosol. L-arginine carboxy-lyase (agmatine-forming) (EC 4.1.1.19), encoded by QKH80564.1.
- 4-Aminobutanal + H2O + NADP => GABA + NADPH + 2 H+ in the cytosol. 4-Aminobutyraldehyde:NAD+ oxidoreductase (EC 1.2.1.3), encoded by QKH80614.1.
- H2O + NAD + 4-Aminobutanal => NADH + 2 H+ + GABA in the cytosol. 4-aminobutanal:NAD+ 1-oxidoreductase (EC 1.2.1.-, 1.2.1.19, 1.2.1.3), encoded by QKH80614.1.
- Ornithine + Carbamoylphosphate => Phosphate + H+ + Citrulline in the cytosol. Carbamoyl-phosphate:L-ornithine carbamoyltransferase (EC 2.1.3.3), encoded by QKH79592.1.
- L-Glutamate5-semialdehyde => 1-Pyrroline-5-carboxylate + H2O + H+ in the cytosol. L-glutamate 5-semialdehyde dehydratase (spontaneous), no gene assigned.